# Two-component system - Corynebacterium sp. sy039
KEGG pathway cory02020
Organism: Corynebacterium sp. sy039 (Prokaryotes > Bacteria > Actinomycetota > Corynebacterium)
Derived from the reference map by orthology, which does not show that the pathway is active here.
Class: Environmental Information Processing > Signal transduction

## Interactions and regulation (reference wiring, genes placed by orthology)
  Key: -> activation, -| inhibition, => induced expression, =| repressed expression, --- binding, -+- dissociation, ..> indirect effect, -/- lost interaction, ... state change.
  Orthophosphate is linked to FQV43_08985 [senX3] (relation type not given)
  FQV43_08985 [senX3] -> FQV43_08980 [regX3] (phosphorylation)
  FQV43_08980 [regX3] => phoA; pstS; FQV43_08985 [senX3]
  FQV43_02945 [mprB] -> FQV43_02940 [mprA] (phosphorylation)
  FQV43_02940 [mprA] => FQV43_02950 [pepD]
  FQV43_02285 [mtrB] -> FQV43_02280 [mtrA] (phosphorylation)
  FQV43_02280 [mtrA] => dnaA
  FQV43_06465 [glnD] -> FQV43_06470 [glnB]

## Genes
  phoA (FQV43_01700): alkaline phosphatase [K01077; EC 3.1.3.1]
  FQV43_02105: phosphodiesterase [K01113; EC 3.1.3.1]
  FQV43_08985: sensor histidine kinase [K07768; EC 2.7.13.3]
  FQV43_08980: response regulator transcription factor [K07776]
  pstS (FQV43_08305): phosphate ABC transporter substrate-binding protein PstS [K02040]
  FQV43_02945: HAMP domain-containing histidine kinase [K07653; EC 2.7.13.3]
  FQV43_02940: response regulator transcription factor [K07669]
  FQV43_02950: trypsin-like serine protease [K08372; EC 3.4.21.-]
  FQV43_02285: HAMP domain-containing histidine kinase [K07654; EC 2.7.13.3]
  FQV43_02280: response regulator transcription factor [K07670]
  dnaA (FQV43_00005): chromosomal replication initiator protein DnaA [K02313]
  FQV43_01150: ATP-binding cassette domain-containing protein [K20490]
  FQV43_04090: ATP-binding cassette domain-containing protein [K20490]
  FQV43_01145: hypothetical protein [K20491]
  FQV43_02895: CoA ester lyase [K01644; EC 4.1.3.34]
  FQV43_09245: TadA family conjugal transfer-associated ATPase [K02283; EC 7.4.2.8]
  FQV43_09240: hypothetical protein [K12510]
  FQV43_09235: hypothetical protein [K12511]
  FQV43_06465: [protein-PII] uridylyltransferase [K00990; EC 2.7.7.59]
  FQV43_06470: P-II family nitrogen regulator [K04751]
  FQV43_06635: glutamine synthetase [K01915; EC 6.3.1.2]
  glnA (FQV43_07190): type I glutamate--ammonia ligase [K01915; EC 6.3.1.2]
  glnA (FQV43_07240): type I glutamate--ammonia ligase [K01915; EC 6.3.1.2]
  FQV43_01725: acetyl-CoA C-acyltransferase [K00626; EC 2.3.1.9]
  FQV43_02755: acetyl-CoA C-acyltransferase [K00626; EC 2.3.1.9]
  FQV43_00770: cation:dicarboxylase symporter family transporter [K11103]
  FQV43_09335: Crp/Fnr family transcriptional regulator [K10914]
  FQV43_07290: low molecular weight phosphotyrosine protein phosphatase [K25307; EC 3.1.3.48]
